A KEGG organism pathway
Organism: Bradyrhizobium sp. 62B (Prokaryotes > Bacteria > Alphaproteobacteria > Bradyrhizobium)
Derived from the reference map by orthology, which does not show that the pathway is active here.
Only part of this genome's gene assignments is listed here.

Reactions
* Chloroacetic acid => Glycolate. Chloroacetic acid + H2O <=> Glycolate + Hydrochloric acid (R05287, EC 3.8.1.2). Catalysed by 2-haloacid dehalogenase: ML401_17130.
* trans-3-Chloro-2-propene-1-ol => trans-3-Chloroallyl aldehyde. trans-3-Chloro-2-propene-1-ol + NAD+ <=> trans-3-Chloroallyl aldehyde + NADH + H+ (R05233, EC 1.1.1.1). Catalysed by alcohol dehydrogenase, propanol-preferring: adhP (ML401_21465).
* cis-3-Chloro-2-propene-1-ol => cis-3-Chloroallyl aldehyde. cis-3-Chloro-2-propene-1-ol + NAD+ <=> cis-3-Chloroallyl aldehyde + NADH + H+ (R05234, EC 1.1.1.1). Catalysed by alcohol dehydrogenase, propanol-preferring: adhP.
* Acetylene => Ethylene. Acetylene + Reduced ferredoxin + 2 H+ + ATP + H2O <=> Ethylene + Oxidized ferredoxin + ADP + Orthophosphate (R05496, EC 1.18.6.1). Catalysed by nitrogenase molybdenum-iron protein alpha chain: nifD (ML401_37190); nitrogenase iron protein NifH: nifH (ML401_37115).

Name of this pathway: Chloroalkane and chloroalkene degradation - Bradyrhizobium sp. 62B
KEGG pathway bray00625
Class: Metabolism > Xenobiotics biodegradation and metabolism
